AGORA2 Salmonella enterica subsp enterica serovar Enteritidis str CDC 2010K 1791: Transport, periplasmatic (part 1 of 2)
Organism: Salmonella enterica subsp enterica serovar Enteritidis str CDC 2010K 1791
404 reactions.

1. (S)-propane-1,2-diol diffusion extracellular to periplasm (12PPD_Stex)
   (S)-propane-1,2-diol [extracellular space] <=> (S)-propane-1,2-diol [periplasm]

2. S-Propane-1,2-diol facilitated transport, periplasmatic (12PPDtpp)
   (S)-propane-1,2-diol [periplasm] <=> (S)-propane-1,2-diol [cytosol]

3. 1,5-Diaminopentane diffusion extracellular to periplasm (15DAPtex)
   1,5-Diaminopentane [extracellular space] <=> 1,5-Diaminopentane [periplasm]

4. Lysine/Cadaverine antiporter, periplasmatic (CADVtpp)
   1,5-Diaminopentane [cytosol] + H+ [periplasm] + L-lysine [periplasm] <=> 1,5-Diaminopentane [periplasm] + H+ [cytosol] + L-lysine [cytosol]

5. L-lysine reversible transport via proton symport, periplasmatic (LYSt2rpp)
   H+ [periplasm] + L-lysine [periplasm] <=> H+ [cytosol] + L-lysine [cytosol]

6. L-lysine transport out via proton antiport (cytoplasm to extracellular), periplasmatic (LYSt3pp)
   H+ [periplasm] + L-lysine [cytosol] => H+ [cytosol] + L-lysine [periplasm]

7. L-lysine diffusion extracellular to periplasm (LYS_Ltex)
   L-lysine [extracellular space] <=> L-lysine [periplasm]

8. 1,5-Diaminopentane (cadaverine) export, periplasmatic (15DAPtpp)
   1,5-Diaminopentane [cytosol] => 1,5-Diaminopentane [periplasm]

9. 2-Dehydro-3-deoxy-D-gluconate diffusion extracellular to periplasm (2DDGLCNtex)
   2-Dehydro-3-deoxy-D-gluconate [extracellular space] <=> 2-Dehydro-3-deoxy-D-gluconate [periplasm]

10. 2-dehydro-3-deoxy-D-gluconate transport via proton symport, reversible, periplasmatic (DDGLCNt2rpp)
   2-Dehydro-3-deoxy-D-gluconate [periplasm] + H+ [periplasm] <=> 2-Dehydro-3-deoxy-D-gluconate [cytosol] + H+ [cytosol]

11. 2-Demethylmenaquinone 8 diffusion extracellular to periplasm (2DMMQ8tex)
   2-Demethylmenaquinone 8 [extracellular space] <=> 2-Demethylmenaquinone 8 [periplasm]

12. 2-Demethylmenaquinone 8 uptake via ABC transporter, periplasmatic (2DMMQ8abcpp)
   2-Demethylmenaquinone 8 [periplasm] + ATP [cytosol] + H2O [cytosol] => 2-Demethylmenaquinone 8 [cytosol] + ADP [cytosol] + H+ [cytosol] + phosphate [cytosol]

13. (3,4-dihydroxyphenyl)acetate diffusion extracellular to periplasm (34DHPHAtex)
   (3,4-dihydroxyphenyl)acetate [extracellular space] <=> (3,4-dihydroxyphenyl)acetate [periplasm]

14. (3,4-dihydroxyphenyl)acetate transport in via proton symport reversible, periplasmatic (34DHPHAt2rpp)
   (3,4-dihydroxyphenyl)acetate [periplasm] + H+ [periplasm] <=> (3,4-dihydroxyphenyl)acetate [cytosol] + H+ [cytosol]

15. L-dopa diffusion extracellular to periplasm (34DHPHEtex)
   L-dopa [extracellular space] <=> L-dopa [periplasm]

16. L-Dopa/Dopamine antiport, periplasmatic (DOPA34DHPHEtpp)
   L-dopa [periplasm] + Dopamine [cytosol] <=> L-dopa [cytosol] + Dopamine [periplasm]

17. Dopamine diffusion extracellular to periplasm (DOPAtex)
   Dopamine [extracellular space] <=> Dopamine [periplasm]

18. 3-Hydroxyphenylacetate diffusion extracellular to periplasm (3HPHACtex)
   3-Hydroxyphenylacetate [extracellular space] <=> 3-Hydroxyphenylacetate [periplasm]

19. 3-Hydroxyphenylacetate transport in via proton symport reversible, periplasmatic (33HPHACt2rpp)
   3-Hydroxyphenylacetate [periplasm] + H+ [periplasm] <=> 3-Hydroxyphenylacetate [cytosol] + H+ [cytosol]

20. 4-Aminobutanoate diffusion extracellular to periplasm (4ABUTtex)
   4-Aminobutanoate [extracellular space] <=> 4-Aminobutanoate [periplasm]

21. Transport of 4-Aminobutyrate  via Proton Symport, Reversible, periplasmatic (ABUTt2rpp)
   4-Aminobutanoate [periplasm] + H+ [periplasm] <=> 4-Aminobutanoate [cytosol] + H+ [cytosol]

22. 5-aminosalicylic acid (Mesalamine) diffusion extracellular to periplasm (5ASAtex)
   5-Aminosalicylic Acid (Mesalamine) [extracellular space] <=> 5-Aminosalicylic Acid (Mesalamine) [periplasm]

23. 5-aminosalicylic acid permease, periplasmatic (5ASAppp)
   5-Aminosalicylic Acid (Mesalamine) [periplasm] <=> 5-Aminosalicylic Acid (Mesalamine) [cytosol]

24. 5-Fluorouracil diffusion extracellular to periplasm (5FURAtex)
   5-Fluorouracil [extracellular space] <=> 5-Fluorouracil [periplasm]

25. 5-Fluorouracil transport via Faciliated Diffusion, periplasmatic (5FURAtpp)
   5-Fluorouracil [periplasm] <=> 5-Fluorouracil [cytosol]

26. 7-Aminoclonazepam diffusion extracellular to periplasm (7A_CZPtex)
   7-Aminoclonazepam [extracellular space] <=> 7-Aminoclonazepam [periplasm]

27. N-Acetyl-5-Aminosalicylic Acid permease, periplasmatic (AC5ASAppp)
   N-Acetyl-5-Aminosalicylic Acid [cytosol] <=> N-Acetyl-5-Aminosalicylic Acid [periplasm]

28. N-Acetyl-5-Aminosalicylic Acid diffusion extracellular to periplasm (AC5ASAtex)
   N-Acetyl-5-Aminosalicylic Acid [extracellular space] <=> N-Acetyl-5-Aminosalicylic Acid [periplasm]

29. acetaldehyde diffusion extracellular to periplasm (ACALDtex)
   Acetaldehyde [extracellular space] <=> Acetaldehyde [periplasm]

30. Acetaldehyde Reversible Transport, periplasmatic (ACALDtpp)
   Acetaldehyde [periplasm] <=> Acetaldehyde [cytosol]

31. N-acetyl-D-glucosamine diffusion extracellular to periplasm (ACGAMtex)
   N-acetyl-D-glucosamine [extracellular space] <=> N-acetyl-D-glucosamine [periplasm]

32. N-acetylglucosamine transport via proton symport irreversible, periplasmatic (ACGAMt2pp)
   N-acetyl-D-glucosamine [periplasm] + H+ [periplasm] => N-acetyl-D-glucosamine [cytosol] + H+ [cytosol]

33. N-Acetyl-D-glucosamine transport via PEP:Pyr PTS, periplasmatic (ACGAptspp)
   N-acetyl-D-glucosamine [periplasm] + Phosphoenolpyruvate [cytosol] => N-acetyl-D-glucosamine 6-phosphate(2-) [cytosol] + Pyruvate [cytosol]

34. Transport of Pyruvate Reversible via Proton Symport, periplasmatic (PYRt2rpp)
   H+ [periplasm] + Pyruvate [periplasm] <=> H+ [cytosol] + Pyruvate [cytosol]

35. N-Acetylisoniazid permease, periplasmatic (ACISNZDppp)
   N-Acetylisoniazid [cytosol] <=> N-Acetylisoniazid [periplasm]

36. N-Acetylisoniazid diffusion extracellular to periplasm (ACISNZDtex)
   N-Acetylisoniazid [extracellular space] <=> N-Acetylisoniazid [periplasm]

37. N-acetylneuraminate diffusion extracellular to periplasm (ACNAMtex)
   N-acetylneuraminate [extracellular space] <=> N-acetylneuraminate [periplasm]

38. N-acetylneuraminic acid uptake via ABC transporter, periplasmatic (ACNAMabcpp)
   N-acetylneuraminate [periplasm] + ATP [cytosol] + H2O [cytosol] => N-acetylneuraminate [cytosol] + ADP [cytosol] + H+ [cytosol] + phosphate [cytosol]

39. acetate diffusion extracellular to periplasm (ACtex)
   Acetate [extracellular space] <=> Acetate [periplasm]

40. acetate transporter, periplasmatic (ACtrpp)
   Acetate [periplasm] <=> Acetate [cytosol]

41. Adenine diffusion extracellular to periplasm (ADEtex)
   Adenine [extracellular space] <=> Adenine [periplasm]

42. Adenosylcobalamin diffusion extracellular to periplasm (ADOCBLtex)
   Adenosylcobalamin [extracellular space] <=> Adenosylcobalamin [periplasm]

43. Adenosylcobalamin transport via ABC system, periplasmatic (ADOCBLabcpp)
   Adenosylcobalamin [periplasm] + ATP [cytosol] + H2O [cytosol] => Adenosylcobalamin [cytosol] + ADP [cytosol] + H+ [cytosol] + phosphate [cytosol]

44. Release of B12 by SIMPle Diffusion, periplasmatic (CBLTDepp)
   Adenosylcobalamin [cytosol] => Adenosylcobalamin [periplasm]

45. 2-Oxoglutarate diffusion extracellular to periplasm (AKGtex)
   2-Oxoglutarate [extracellular space] <=> 2-Oxoglutarate [periplasm]

46. 2-oxoglutarate reversible transport via symport, periplasmatic (AKGt2rpp)
   2-Oxoglutarate [periplasm] + H+ [periplasm] <=> 2-Oxoglutarate [cytosol] + H+ [cytosol]

47. L-alanyl-L-aspartate diffusion extracellular to periplasm (ALAASPtex)
   L-alanyl-L-aspartate [extracellular space] <=> L-alanyl-L-aspartate [periplasm]

48. L-alanyl-L-aspartate transport via ABC system, periplasmatic (ALAASPabcpp)
   L-alanyl-L-aspartate [periplasm] + ATP [cytosol] + H2O [cytosol] => ADP [cytosol] + L-alanyl-L-aspartate [cytosol] + H+ [cytosol] + phosphate [cytosol]

49. L-alanyl-L-glutamine diffusion extracellular to periplasm (ALAGLNtex)
   L-alanyl-L-glutamine [extracellular space] <=> L-alanyl-L-glutamine [periplasm]

50. L-alanyl-L-glutamine transport via ABC system, periplasmatic (ALAGLNabcpp)
   L-alanyl-L-glutamine [periplasm] + ATP [cytosol] + H2O [cytosol] => ADP [cytosol] + L-alanyl-L-glutamine [cytosol] + H+ [cytosol] + phosphate [cytosol]

51. L-alanyl-L-glutamate diffusion extracellular to periplasm (ALAGLUtex)
   L-alanyl-L-glutamate [extracellular space] <=> L-alanyl-L-glutamate [periplasm]

52. L-alanyl-L-glutamate transport via ABC system, periplasmatic (ALAGLUabcpp)
   L-alanyl-L-glutamate [periplasm] + ATP [cytosol] + H2O [cytosol] => ADP [cytosol] + L-alanyl-L-glutamate [cytosol] + H+ [cytosol] + phosphate [cytosol]

53. L-alanylglycine diffusion extracellular to periplasm (ALAGLYtex)
   L-alanylglycine [extracellular space] <=> L-alanylglycine [periplasm]

54. L-alanylglycine transport via ABC system, periplasmatic (ALAGLYabcpp)
   L-alanylglycine [periplasm] + ATP [cytosol] + H2O [cytosol] => ADP [cytosol] + L-alanylglycine [cytosol] + H+ [cytosol] + phosphate [cytosol]

55. L-alanyl-L-histidine diffusion extracellular to periplasm (ALAHIStex)
   L-alanyl-L-histidine [extracellular space] <=> L-alanyl-L-histidine [periplasm]

56. L-alanyl-L-histidine transport via ABC system, periplasmatic (ALAHISabcpp)
   L-alanyl-L-histidine [periplasm] + ATP [cytosol] + H2O [cytosol] => ADP [cytosol] + L-alanyl-L-histidine [cytosol] + H+ [cytosol] + phosphate [cytosol]

57. L-alanyl-L-leucine diffusion extracellular to periplasm (ALALEUtex)
   L-alanyl-L-leucine [extracellular space] <=> L-alanyl-L-leucine [periplasm]

58. L-alanyl-L-leucine transport via ABC system, periplasmatic (ALALEUabcpp)
   L-alanyl-L-leucine [periplasm] + ATP [cytosol] + H2O [cytosol] => ADP [cytosol] + L-alanyl-L-leucine [cytosol] + H+ [cytosol] + phosphate [cytosol]

59. L-alanyl-L-threonine diffusion extracellular to periplasm (ALATHRtex)
   L-alanyl-L-threonine [extracellular space] <=> L-alanyl-L-threonine [periplasm]

60. L-alanyl-L-threonine transport via ABC system, periplasmatic (ALATHRabcpp)
   L-alanyl-L-threonine [periplasm] + ATP [cytosol] + H2O [cytosol] => ADP [cytosol] + L-alanyl-L-threonine [cytosol] + H+ [cytosol] + phosphate [cytosol]

61. D-alanine diffusion extracellular to periplasm (ALA_Dtex)
   D-alanine [extracellular space] <=> D-alanine [periplasm]

62. D-Alanine Transport via Proton Symport, periplasmatic (DALAt2rpp)
   D-alanine [periplasm] + H+ [periplasm] <=> D-alanine [cytosol] + H+ [cytosol]

63. L-alanine diffusion extracellular to periplasm (ALA_Ltex)
   L-alanine [extracellular space] <=> L-alanine [periplasm]

64. Transport of Alanine via Pat4, periplasmatic (ALAPAT4tepp)
   L-alanine [periplasm] <=> L-alanine [cytosol]

65. L-alanine transport in via proton symport, periplasmatic (ALAt2pp)
   L-alanine [periplasm] + H+ [periplasm] => L-alanine [cytosol] + H+ [cytosol]

66. Allantoin diffusion extracellular to periplasm (ALLTNtex)
   Allantoin [extracellular space] <=> Allantoin [periplasm]

67. Allatoin transport in via proton symport, periplasmatic (ALLTNt2rpp)
   Allantoin [periplasm] + H+ [periplasm] <=> Allantoin [cytosol] + H+ [cytosol]

68. 7-Amino Nitrozepam diffusion extracellular to periplasm (ANZPtex)
   7-Amino Nitrozepam [extracellular space] <=> 7-Amino Nitrozepam [periplasm]

69. L-arabinose diffusion extracellular to periplasm (ARAB_Ltex)
   L-arabinose [extracellular space] <=> L-arabinose [periplasm]

70. L-arabinose transport via ABC system, periplasmatic (ARBabcpp), EC 3.6.3.17
   L-arabinose [periplasm] + ATP [cytosol] + H2O [cytosol] => ADP [cytosol] + L-arabinose [cytosol] + H+ [cytosol] + phosphate [cytosol]

71. Arbutin diffusion extracellular to periplasm (ARBTtex)
   Arbutin [extracellular space] <=> Arbutin [periplasm]

72. arbutin transport via PEP:Pyr PTS, periplasmatic (ARBTptspp)
   Arbutin [periplasm] + Phosphoenolpyruvate [cytosol] => Arbutin 6-phosphate [cytosol] + Pyruvate [cytosol]

73. L-arginine diffusion extracellular to periplasm (ARG_Ltex)
   L-arginine [extracellular space] <=> L-arginine [periplasm]

74. Y+Lat2 Utilized Transport, periplasmatic (r1667pp)
   L-arginine [periplasm] + Ornithine [cytosol] <=> L-arginine [cytosol] + Ornithine [periplasm]

75. ornithine transport via ABC system, periplasmatic (ORNabcpp), EC 3.6.3.21
   ATP [cytosol] + H2O [cytosol] + Ornithine [periplasm] => ADP [cytosol] + H+ [cytosol] + Ornithine [cytosol] + phosphate [cytosol]

76. orntithine reversible transport in via proton symport, periplasmatic (ORNt2rpp)
   H+ [periplasm] + Ornithine [periplasm] <=> H+ [cytosol] + Ornithine [cytosol]

77. putrescine/ornithine antiporter, periplasmatic (PTRCORNt7pp)
   Ornithine [cytosol] + Putrescine [periplasm] <=> Ornithine [periplasm] + Putrescine [cytosol]

78. Ornithine diffusion extracellular to periplasm (ORNtex)
   Ornithine [extracellular space] <=> Ornithine [periplasm]

79. L-aspartate diffusion extracellular to periplasm (ASP_Ltex)
   L-aspartate [extracellular space] <=> L-aspartate [periplasm]

80. L-aspartate transport via ABC system, periplasmatic (ASPabcpp), EC 3.6.3.21
   L-aspartate [periplasm] + ATP [cytosol] + H2O [cytosol] => ADP [cytosol] + L-aspartate [cytosol] + H+ [cytosol] + phosphate [cytosol]

81. Aspartate transport via proton symport (2 H) irreversible, periplasmatic (ASPt2_2ipp)
   L-aspartate [periplasm] + 2 H+ [periplasm] => L-aspartate [cytosol] + 2 H+ [cytosol]

82. L-asparate transport via proton symport (3 H), periplasmatic (ASPt2_3pp)
   L-aspartate [periplasm] + 3 H+ [periplasm] => L-aspartate [cytosol] + 3 H+ [cytosol]

83. (R)-3-hydroxybutyrate diffusion extracellular to periplasm (BHBtex)
   (R)-3-hydroxybutyrate [extracellular space] <=> (R)-3-hydroxybutyrate [periplasm]

84. Transport of (R)-3-hydroxybutanoate [extraorganism-cytosol](passive), periplasmatic (BHBtppp)
   (R)-3-hydroxybutyrate [periplasm] <=> (R)-3-hydroxybutyrate [cytosol]

85. Benzamide transport via proton symport, periplasm (BZAMt2rpp)
   Benzamide [periplasm] + H+ [periplasm] <=> Benzamide [cytosol] + H+ [cytosol]

86. beta-glucuronidase reaction product export Benzoate, periplasmatic (BZtepp)
   benzoate [cytosol] => benzoate [periplasm]

87. benzoate diffusion extracellular to periplasm (BZtex)
   benzoate [extracellular space] <=> benzoate [periplasm]

88. calcium(2+) diffusion extracellular to periplasm (CA2tex), EC 3.6.3.8
   calcium(2+) [extracellular space] <=> calcium(2+) [periplasm]

89. Calcium transport via proton antiport, irreversible, periplasmatic (CAt4ipp)
   calcium(2+) [periplasm] + H+ [cytosol] => calcium(2+) [cytosol] + H+ [periplasm]

90. Cob(I)alamin diffusion extracellular to periplasm (CBL1tex)
   Cob(I)alamin [extracellular space] <=> Cob(I)alamin [periplasm]

91. Cob(1)alamin transport via ABC system, periplasmatic (CBL1abcpp), EC 3.6.3.33
   ATP [cytosol] + Cob(I)alamin [periplasm] + H2O [cytosol] => ADP [cytosol] + Cob(I)alamin [cytosol] + H+ [cytosol] + phosphate [cytosol]

92. Cobalamin secretion, periplasmatic (CBl1tepp)
   Cob(I)alamin [cytosol] => Cob(I)alamin [periplasm]

93. Cob(II)alamin diffusion extracellular to periplasm (CBL2tex)
   Cob(II)alamin [extracellular space] <=> Cob(II)alamin [periplasm]

94. Cob(II)alamin transport via ABC system, periplasmatic (CBL2abcpp)
   ATP [cytosol] + Cob(II)alamin [periplasm] + H2O [cytosol] => ADP [cytosol] + Cob(II)alamin [cytosol] + H+ [cytosol] + phosphate [cytosol]

95. cadmium transport out via ABC system, periplasmatic (CD2abc1pp)
   ATP [cytosol] + Cadmium [cytosol] + H2O [cytosol] => ADP [cytosol] + Cadmium [periplasm] + H+ [cytosol] + phosphate [cytosol]

96. Cadmium diffusion extracellular to periplasm (CD2tex)
   Cadmium [extracellular space] <=> Cadmium [periplasm]

97. L-cysteinylglycine diffusion extracellular to periplasm (CGLYtex)
   L-cysteinylglycine [extracellular space] <=> L-cysteinylglycine [periplasm]

98. L-cysteinylglycine transport via ABC system, periplasmatic (CGLYabcpp)
   ATP [cytosol] + L-cysteinylglycine [periplasm] + H2O [cytosol] => ADP [cytosol] + L-cysteinylglycine [cytosol] + H+ [cytosol] + phosphate [cytosol]

99. Chloramphenicol diffusion extracellular to periplasm (CHLPHNCLtex)
   Chloramphenicol [extracellular space] <=> Chloramphenicol [periplasm]

100. Citrate diffusion extracellular to periplasm (CITtex)
   Citrate [extracellular space] <=> Citrate [periplasm]

101. citrate transport in via proton symport, periplasmatic (CITt2pp)
   Citrate [periplasm] + H+ [periplasm] => Citrate [cytosol] + H+ [cytosol]

102. Citrate transport via succinate antiport, periplasmatic (CITt7pp)
   Citrate [periplasm] + Succinate [cytosol] <=> Citrate [cytosol] + Succinate [periplasm]

103. succinate transport via proton symport (2 H), periplasmatic (SUCCt2_2pp)
   2 H+ [periplasm] + Succinate [periplasm] => 2 H+ [cytosol] + Succinate [cytosol]

104. Succinate transport via diffusion, periplasmatic (SUCCtpp)
   Succinate [cytosol] <=> Succinate [periplasm]

105. Succintate transport via proton symport (3 H), periplasmatic (SUCCt2_3pp)
   3 H+ [periplasm] + Succinate [periplasm] => 3 H+ [cytosol] + Succinate [cytosol]

106. Succinate diffusion extracellular to periplasm (SUCCtex)
   Succinate [extracellular space] <=> Succinate [periplasm]

107. Chloride diffusion extracellular to periplasm (CLtex)
   Chloride [extracellular space] <=> Chloride [periplasm]

108. Major Facilitator(MFS) TCDB:2.A.1.14.6, periplasmatic (r2137pp)
   Chloride [periplasm] <=> Chloride [cytosol]

109. carbon dioxide diffusion extracellular to periplasm (CO2tex)
   CO2 [extracellular space] <=> CO2 [periplasm]

110. CO2 Transporter via Diffusion, periplasmatic (CO2tpp)
   CO2 [periplasm] <=> CO2 [cytosol]

111. Co2+ diffusion extracellular to periplasm (COBALT2tex)
   Co2+ [extracellular space] <=> Co2+ [periplasm]

112. cobalt transport in/out via permease (no H+), periplasmatic (COBALTt5pp)
   Co2+ [cytosol] <=> Co2+ [periplasm]

113. L-Carnitine diffusion extracellular to periplasm (CRNtex)
   L-Carnitine [extracellular space] <=> L-Carnitine [periplasm]

114. Carnitine/butyrobetaine antiporter, periplasmatic (CRNt7pp)
   L-Carnitine [periplasm] + gamma-butyrobetaine [cytosol] <=> L-Carnitine [cytosol] + gamma-butyrobetaine [periplasm]

115. gamma-butyrobetaine diffusion extracellular to periplasm (GBBTNtex)
   gamma-butyrobetaine [extracellular space] <=> gamma-butyrobetaine [periplasm]

116. cytosine diffusion extracellular to periplasm (CSNtex)
   cytosine [extracellular space] <=> cytosine [periplasm]

117. cytosine transport in via proton symport, periplasmatic (CSNt2pp)
   cytosine [periplasm] + H+ [periplasm] => cytosine [cytosol] + H+ [cytosol]

118. crotonobetaine diffusion extracellular to periplasm (CTBTtex)
   crotonobetaine [extracellular space] <=> crotonobetaine [periplasm]

119. Crotonobetaine transport, periplasmatic (CTBTtpp)
   crotonobetaine [cytosol] => crotonobetaine [periplasm]

120. Cu2+ diffusion extracellular to periplasm (CU2tex)
   Cu2+ [extracellular space] <=> Cu2+ [periplasm]

121. Copper transport via ABC system, periplasmatic (Cuabcpp)
   ATP [cytosol] + Cu2+ [periplasm] + H2O [cytosol] => ADP [cytosol] + Cu2+ [cytosol] + H+ [cytosol] + phosphate [cytosol]

122. Copper export via ATPase, periplasmatic (Cut1pp)
   ATP [cytosol] + Cu2+ [cytosol] + H2O [cytosol] => ADP [cytosol] + Cu2+ [periplasm] + H+ [cytosol] + phosphate [cytosol]

123. L-cysteine diffusion extracellular to periplasm (CYS_Ltex)
   L-cysteine [extracellular space] <=> L-cysteine [periplasm]

124. L-cysteine reversible transport via proton symport, periplasmatic (CYSt2rpp)
   L-cysteine [periplasm] + H+ [periplasm] <=> L-cysteine [cytosol] + H+ [cytosol]

125. Clonazepam diffusion extracellular to periplasm (CZPtex)
   Clonazepam [extracellular space] <=> Clonazepam [periplasm]

126. Gemcitabine diffusion extracellular to periplasm (DFDCYTDtex)
   Gemcitabine [extracellular space] <=> Gemcitabine [periplasm]

127. Cytidine Deaminase (Gemcitabine), periplasmatic (DFDCYTDDepp)
   Gemcitabine + H2O + H+ => 2,2-Difluorodeoxyuridine + Ammonium  (periplasm)

128. 2,2-Difluorodeoxyuridine diffusion extracellular to periplasm (DFDURItex)
   2,2-Difluorodeoxyuridine [extracellular space] <=> 2,2-Difluorodeoxyuridine [periplasm]

129. Dimethyl sulfoxide diffusion extracellular to periplasm (DMSOtex)
   Dimethyl sulfoxide [extracellular space] <=> Dimethyl sulfoxide [periplasm]

130. Dimethyl sulfide diffusion extracellular to periplasm (DMStex)
   Dimethyl sulfide [extracellular space] <=> Dimethyl sulfide [periplasm]

131. 2-deoxy-D-ribose diffusion extracellular to periplasm (DRIBtex)
   2-deoxy-D-ribose [extracellular space] <=> 2-deoxy-D-ribose [periplasm]

132. Deoxyribose transport via ABC system, periplasmatic (DRIBabcpp)
   ATP [cytosol] + 2-deoxy-D-ribose [periplasm] + H2O [cytosol] => ADP [cytosol] + 2-deoxy-D-ribose [cytosol] + H+ [cytosol] + phosphate [cytosol]

133. etha[c] diffusion extracellular to periplasm (ETHAtex)
   Ethanolamine [extracellular space] <=> Ethanolamine [periplasm]

134. Ethanolamine transport in via proton symport, periplasmatic (ETHAt2pp)
   Ethanolamine [periplasm] + H+ [periplasm] => Ethanolamine [cytosol] + H+ [cytosol]

135. ethanol diffusion extracellular to periplasm (ETOHtex)
   Ethanol [extracellular space] <=> Ethanol [periplasm]

136. ethanol reversible transport via proton symport, periplasmatic (ETOHt2rpp)
   Ethanol [periplasm] + H+ [periplasm] <=> Ethanol [cytosol] + H+ [cytosol]

137. 5-Fluorocytosine diffusion extracellular to periplasm (FCSNtex)
   5-Fluorocytosine [extracellular space] <=> 5-Fluorocytosine [periplasm]

138. 5-fluorocytosine transport via Faciliated Diffusion, periplasmatic (FCSNtpp)
   5-Fluorocytosine [periplasm] <=> 5-Fluorocytosine [cytosol]

139. Fe2+ diffusion extracellular to periplasm (FE2tex)
   Fe2+ [extracellular space] <=> Fe2+ [periplasm]

140. iron (II) transport via ABC system, periplasmatic (FE2abcpp)
   ATP [cytosol] + Fe2+ [periplasm] + H2O [cytosol] => ADP [cytosol] + Fe2+ [cytosol] + H+ [cytosol] + phosphate [cytosol]

141. Fe3+ diffusion extracellular to periplasm (FE3tex)
   Fe3+ [extracellular space] <=> Fe3+ [periplasm]

142. iron (III) transport via ABC system, periplasmatic (FE3abcpp), EC 3.6.3.30
   ATP [cytosol] + Fe3+ [periplasm] + H2O [cytosol] => ADP [cytosol] + Fe3+ [cytosol] + H+ [cytosol] + phosphate [cytosol]

143. Ferrichrome diffusion extracellular to periplasm (FECRMtex)
   Ferrichrome [extracellular space] <=> Ferrichrome [periplasm]

144. Ferrichrome transport via ABC module, periplasmatic (FECRMabcpp), EC 3.6.3.34
   ATP [cytosol] + Ferrichrome [periplasm] + H2O [cytosol] => ADP [cytosol] + Ferrichrome [cytosol] + H+ [cytosol] + phosphate [cytosol]

145. Formate diffusion extracellular to periplasm (FORtex)
   Formate [extracellular space] <=> Formate [periplasm]

146. formate transport in via proton symport, periplasmatic (FORt2rpp)
   Formate [periplasm] + H+ [periplasm] <=> Formate [cytosol] + H+ [cytosol]

147. D-Fructose diffusion extracellular to periplasm (FRUtex)
   D-Fructose [extracellular space] <=> D-Fructose [periplasm]

148. D-fructose transport via PEP:Pyr PTS, periplasmatic (FRUptspp)
   D-Fructose [periplasm] + Phosphoenolpyruvate [cytosol] => D-Fructose 1-phosphate [cytosol] + Pyruvate [cytosol]

149. L-Fucose 1-phosphate diffusion extracellular to periplasm (FUC1P_Ltex)
   L-Fucose 1-phosphate [extracellular space] <=> L-Fucose 1-phosphate [periplasm]

150. Fucose 1-phosphate transport via phosphate antiport, periplasmatic (F1PPtpp)
   L-Fucose 1-phosphate [periplasm] + 2 phosphate [cytosol] <=> L-Fucose 1-phosphate [cytosol] + 2 phosphate [periplasm]

151. L-fucose diffusion extracellular to periplasm (FUC_Ltex)
   L-fucose [extracellular space] <=> L-fucose [periplasm]

152. L-fucose transport via proton symport (2 per proton), periplasmatic (FUCt2_1pp)
   2 L-fucose [periplasm] + H+ [periplasm] <=> 2 L-fucose [cytosol] + H+ [cytosol]

153. Fumarate diffusion extracellular to periplasm (FUMtex)
   Fumarate [extracellular space] <=> Fumarate [periplasm]

154. Fumarate transport via proton symport (2 H), periplasmatic (FUMt2_2pp)
   Fumarate [periplasm] + 2 H+ [periplasm] => Fumarate [cytosol] + 2 H+ [cytosol]

155. fumarate reversible transport via symport, periplasmatic (FUMt2rpp)
   Fumarate [periplasm] + H+ [periplasm] <=> Fumarate [cytosol] + H+ [cytosol]

156. D-Glucose 6-phosphate diffusion extracellular to periplasm (G6Ptex)
   D-Glucose 6-phosphate [extracellular space] <=> D-Glucose 6-phosphate [periplasm]

157. Glucose-6-phosphate transport via phosphate antiport, periplasmatic (G6Pt6_2pp)
   D-Glucose 6-phosphate [periplasm] + 2 phosphate [cytosol] => D-Glucose 6-phosphate [cytosol] + 2 phosphate [periplasm]

158. D-Galactonate diffusion extracellular to periplasm (GALCTN_Dtex)
   D-Galactonate [extracellular space] <=> D-Galactonate [periplasm]

159. D-galactonate transport via proton symport, reversible, periplasmatic (GALCTNt2rpp)
   D-Galactonate [periplasm] + H+ [periplasm] <=> D-Galactonate [cytosol] + H+ [cytosol]

160. D-Galactarate diffusion extracellular to periplasm (GALCT_Dtex)
   D-Galactarate [extracellular space] <=> D-Galactarate [periplasm]

161. galactarate transport in via proton symport, periplasmatic (GALACtpp)
   D-Galactarate [periplasm] + H+ [periplasm] <=> D-Galactarate [cytosol] + H+ [cytosol]

162. galactitol diffusion extracellular to periplasm (GALTtex)
   galactitol [extracellular space] <=> galactitol [periplasm]

163. Galactitol transport via PEP:Pyr PTS, periplasmatic (GALTptspp)
   galactitol [periplasm] + Phosphoenolpyruvate [cytosol] => Galactitol 1-phosphate [cytosol] + Pyruvate [cytosol]

164. galacturonate transport in via proton symport, periplasmatic (GALURt2rpp)
   D-Galacturonate [cytosol] + H+ [cytosol] <=> D-Galacturonate [periplasm] + H+ [periplasm]

165. D-Galacturonate diffusion extracellular to periplasm (GALURtex)
   D-Galacturonate [extracellular space] <=> D-Galacturonate [periplasm]

166. D-Galactose diffusion extracellular to periplasm (GALtex)
   D-Galactose [extracellular space] <=> D-Galactose [periplasm]

167. D-galactose transport via ABC system, periplasmatic (GALabcpp), EC 3.6.3.17
   ATP [cytosol] + D-Galactose [periplasm] + H2O [cytosol] => ADP [cytosol] + D-Galactose [cytosol] + H+ [cytosol] + phosphate [cytosol]

168. D-Galactose Transport via Proton Symport, periplasmatic (GALt2_2pp)
   D-Galactose [periplasm] + 2 H+ [periplasm] <=> D-Galactose [cytosol] + 2 H+ [cytosol]

169. D-Glucosamine diffusion extracellular to periplasm (GAMtex)
   D-Glucosamine [extracellular space] <=> D-Glucosamine [periplasm]

170. D-glucosamine transport via PEP:Pyr PTS, periplasmatic (GAMptspp)
   D-Glucosamine [periplasm] + Phosphoenolpyruvate [cytosol] => D-Glucosamine 6-phosphate [cytosol] + Pyruvate [cytosol]

171. glucosamine transport (proton symport), periplasmatic (GAMt2rpp)
   D-Glucosamine [periplasm] + H+ [periplasm] <=> D-Glucosamine [cytosol] + H+ [cytosol]

172. gamma-butyrobetaine transport, periplasmatic (GBBTNtpp)
   gamma-butyrobetaine [cytosol] => gamma-butyrobetaine [periplasm]

173. glycolaldehyde diffusion extracellular to periplasm (GCALDtex)
   glycolaldehyde [extracellular space] <=> glycolaldehyde [periplasm]

174. Glycoaldehydye reversible transport, periplasmatic (GCALDtpp)
   glycolaldehyde [periplasm] <=> glycolaldehyde [cytosol]

175. D-gluconate diffusion extracellular to periplasm (GLCNtex)
   D-gluconate [extracellular space] <=> D-gluconate [periplasm]

176. D-gluconate transport via proton symport, reversible, periplasmatic (GLCNt2rpp)
   D-gluconate [periplasm] + H+ [periplasm] <=> D-gluconate [cytosol] + H+ [cytosol]

177. D-glucarate(2-) diffusion extracellular to periplasm (GLCRtex)
   D-glucarate(2-) [extracellular space] <=> D-glucarate(2-) [periplasm]

178. glucarate transport in via proton symport, periplasmatic (GLCRt2pp)
   D-glucarate(2-) [periplasm] + H+ [periplasm] <=> D-glucarate(2-) [cytosol] + H+ [cytosol]

179. D-glucuronate diffusion extracellular to periplasm (GLCURtex)
   D-glucuronate [extracellular space] <=> D-glucuronate [periplasm]

180. glucuronate transport in via proton symport, periplasmatic (GLCURt2rpp)
   D-glucuronate [periplasm] + H+ [periplasm] <=> D-glucuronate [cytosol] + H+ [cytosol]

181. D-glucose diffusion extracellular to periplasm (GLC_Dtex)
   D-glucose [extracellular space] <=> D-glucose [periplasm]

182. D-glucose transport via ABC system, periplasmatic (GLCabcpp), EC 3.6.3.17
   ATP [cytosol] + D-glucose [periplasm] + H2O [cytosol] => ADP [cytosol] + D-glucose [cytosol] + H+ [cytosol] + phosphate [cytosol]

183. D-glucose transport via PEP:Pyr PTS, periplasmatic (GLCptspp)
   D-glucose [periplasm] + Phosphoenolpyruvate [cytosol] => D-Glucose 6-phosphate [cytosol] + Pyruvate [cytosol]

184. D-glucose transport in via proton symport, periplasmatic (GLCt2pp)
   D-glucose [periplasm] + H+ [periplasm] => D-glucose [cytosol] + H+ [cytosol]

185. L-glutamine diffusion extracellular to periplasm (GLN_Ltex)
   L-glutamine [extracellular space] <=> L-glutamine [periplasm]

186. L-glutamine transport via ABC system, periplasmatic (GLNabcpp), EC 3.6.3.21
   ATP [cytosol] + L-glutamine [periplasm] + H2O [cytosol] => ADP [cytosol] + L-glutamine [cytosol] + H+ [cytosol] + phosphate [cytosol]

187. L-glutamate diffusion extracellular to periplasm (GLU_Ltex)
   L-glutamate [extracellular space] <=> L-glutamate [periplasm]

188. L-glutamate transport via ABC system, periplasmatic (GLUabcpp), EC 3.6.3.21
   ATP [cytosol] + L-glutamate [periplasm] + H2O [cytosol] => ADP [cytosol] + L-glutamate [cytosol] + H+ [cytosol] + phosphate [cytosol]

189. L-glutamate transport via proton symport, reversible, periplasmatic (GLUt2rpp)
   L-glutamate [periplasm] + H+ [periplasm] <=> L-glutamate [cytosol] + H+ [cytosol]

190. Major Facilitator (Mfs) Tcdb:2.A.18.6.3, periplasmatic (r1144pp)
   L-glutamate [periplasm] + Sodium [periplasm] => L-glutamate [cytosol] + Sodium [cytosol]

191. Glycyl-L-asparagine diffusion extracellular to periplasm (GLYASNtex)
   Glycyl-L-asparagine [extracellular space] <=> Glycyl-L-asparagine [periplasm]

192. Glycyl-L-asparagine transport via ABC system, periplasmatic (GLYASNabcpp)
   ATP [cytosol] + Glycyl-L-asparagine [periplasm] + H2O [cytosol] => ADP [cytosol] + Glycyl-L-asparagine [cytosol] + H+ [cytosol] + phosphate [cytosol]

193. Glycyl-L-aspartate diffusion extracellular to periplasm (GLYASPtex)
   Glycyl-L-aspartate [extracellular space] <=> Glycyl-L-aspartate [periplasm]

194. Glycyl-L-aspartate transport via ABC system, periplasmatic (GLYASPabcpp)
   ATP [cytosol] + Glycyl-L-aspartate [periplasm] + H2O [cytosol] => ADP [cytosol] + Glycyl-L-aspartate [cytosol] + H+ [cytosol] + phosphate [cytosol]

195. glycine betaine diffusion extracellular to periplasm (GLYBtex)
   glycine betaine [extracellular space] <=> glycine betaine [periplasm]

196. Glycine betaine transport via ABC system, periplasmatic (GLYBabcpp)
   ATP [cytosol] + glycine betaine [periplasm] + H2O [cytosol] => ADP [cytosol] + glycine betaine [cytosol] + H+ [cytosol] + phosphate [cytosol]

197. Glycerol 3-phosphate diffusion extracellular to periplasm (GLYC3Ptex)
   Glycerol 3-phosphate [extracellular space] <=> Glycerol 3-phosphate [periplasm]

198. sn-Glycerol 3-phosphate transport via ABC system, periplasmatic (GLYC3Pabcpp), EC 3.6.3.20
   ATP [cytosol] + Glycerol 3-phosphate [periplasm] + H2O [cytosol] => ADP [cytosol] + Glycerol 3-phosphate [cytosol] + H+ [cytosol] + phosphate [cytosol]

199. glycerol-3-phosphate transport in via proton symport irreversible, periplasmatic (GLYC3Ptipp)
   Glycerol 3-phosphate [periplasm] + H+ [periplasm] => Glycerol 3-phosphate [cytosol] + H+ [cytosol]